One subsystem of pathway_annotated_M_model (cdalldorf/coralme), a genome-scale metabolic model of an organism or community that the file does not name: 12 reactions and 14 genes.
The model file names no subsystems; reactions are grouped by the subsystem or pathway that their identifiers have in BiGG, VMH, KEGG or MetaCyc, so a group may be only a fragment of its pathway.

reaction | equation | compartment | EC | gene rule | PMID
Adenosylhomocysteinase | S-Adenosyl-L-homocysteine + H2O <=> Adenosine + L-Homocysteine | cytosol | 3.3.1.1 | G_PA14_05620 [NCTC13359_00815] | -
Methionine synthase | 5-Methyltetrahydrofolate + L-Homocysteine => H+ + L-Methionine + 5,6,7,8-Tetrahydrofolate | cytosol | 2.1.1.13, 2.1.1.14 | G_PA14_40670 [NCTC13359_04123] or G_PA14_39590 [NCTC13359_04031] | -
Methionine adenosyltransferase | ATP + H2O + L-Methionine => S-Adenosyl-L-methionine + Phosphate + Diphosphate | cytosol | 2.5.1.6 | G_PA14_07090 [NCTC13359_00935] | -
Methionine oxidation (spontaneous) | Hydrogen peroxide + L-Methionine => H2O + L-Methionine Sulfoxide | cytosol | - | PA_s0001 | -
L-methionine-S-oxide reductase | L-Methionine Sulfoxide + Reduced thioredoxin => H2O + L-Methionine + Oxidized thioredoxin | cytosol | 1.8.4.13, 1.8.4.14, 1.8.4.11 | ((G_PA14_66330 [NCTC13359_06314] or G_PA14_27570 [NCTC13359_02732]) and G_PA14_69200 [NCTC13359_00025]) or ((G_PA14_66330 [NCTC13359_06314] or G_PA14_27570 [NCTC13359_02732]) and G_PA14_11340 [NCTC13359_01348]) | -
Methionine oxidation 2 (spontaneous) | Hydrogen peroxide + L-Methionine => H2O + L-methionine-R-sulfoxide | cytosol | - | PA_s0001 | -
L-methionine-R-sulfoxide reductase | L-methionine-R-sulfoxide + Reduced thioredoxin => H2O + L-Methionine + Oxidized thioredoxin | cytosol | 1.8.4.14, 1.8.4.11 | ((G_PA14_66330 [NCTC13359_06314] or G_PA14_27570 [NCTC13359_02732]) and G_PA14_69200 [NCTC13359_00025]) or ((G_PA14_66330 [NCTC13359_06314] or G_PA14_27570 [NCTC13359_02732]) and G_PA14_11340 [NCTC13359_01348]) | -
Homoserine O trans acetylase | Acetyl-CoA + L-Homoserine <=> O Acetyl L homoserine + CoA | cytosol | 2.3.1.31 | G_PA14_05080 [NCTC13359_00770] and G_PA14_05070 [NCTC13359_00769] | -
O acetylhomoserine  thiol  lyase | O Acetyl L homoserine + Hydrogen sulfide => Acetate + H+ + L-Homocysteine | cytosol | 2.5.1.49, 2.5.1.- | G_PA14_66440 [NCTC13359_06322] or G_PA14_23930 [NCTC13359_02378] | -
O succinylhomoserine lyase  elimination   reversible | H2O + O-Succinyl-L-homoserine => 2-Oxobutanoate + H+ + Ammonium + Succinate | cytosol | 2.5.1.48, 4.2.99.9, 4.3.1.-, 2.5.1.- | G_PA14_23930 [NCTC13359_02378] | -
Cystathionine g lyase | L-Cystathionine + H2O => 2-Oxobutanoate + L-Cysteine + Ammonium | cytosol | 4.4.1.1 | G_PA14_05230 [NCTC13359_00781] | -
O-succinylhomoserine lyase (L-cysteine) | L-Cysteine + O-Succinyl-L-homoserine => L-Cystathionine + H+ + Succinate | cytosol | 2.5.1.48, 2.5.1.- | G_PA14_23930 [NCTC13359_02378] | -

Subsystem: Methionine Metabolism